Gut microbiome atlas model msp_0032: Aminoacyl-tRNA biosynthesis
Organism: Alistipes onderdonkii (metagenomic species pangenome msp_0032)
18 reactions.
The model file names no subsystems; reactions are grouped by the subsystem or pathway that their identifiers have in BiGG, VMH, KEGG or MetaCyc, so a group may be only a fragment of its pathway.

- ATP + H+ + L-Tyrosine + tRNA(Tyr) → PPi + AMP + L-Tyrosyl-tRNA(Tyr) in the cytosol. L-Tyrosine:tRNA(Tyr) ligase (AMP-forming) (EC 6.1.1.1), no gene assigned.
- ATP + L-Alanine + H+ + tRNA(Ala) → PPi + AMP + L-Alanyl-tRNA in the cytosol. L-Alanine:tRNA(Ala) ligase (AMP-forming) (EC 6.1.1.7), no gene assigned.
- ATP + L-Arginine + H+ + tRNA(Arg) → PPi + AMP + L-Arginyl-tRNA in the cytosol. L-Arginine:tRNA(Arg) ligase (AMP-forming) (EC 6.1.1.19), no gene assigned.
- ATP + H+ + L-Asparagine + tRNA(Asn) → PPi + AMP + Asn-tRNA(Asn) in the cytosol. L-Asparagine:tRNA(Asn) ligase (AMP-forming) (EC 6.1.1.22), no gene assigned.
- ATP + H+ + L-Cysteine + tRNA(Cys) → PPi + AMP + L-Cysteinyl-tRNA(Cys) in the cytosol. L-Cysteine:tRNA(Cys) ligase (AMP-forming) (EC 6.1.1.16), no gene assigned.
- ATP + L-Glutamine + H+ + tRNA(Gln) → PPi + AMP + Gln-tRNA(Gln) in the cytosol. L-Glutamine:tRNA(Gln) ligase (AMP-forming) (EC 6.1.1.18), no gene assigned.
- ATP + Glycine + H+ + tRNA(Gly) → PPi + AMP + Glycyl-tRNA(Gly) in the cytosol. Glycine:tRNA(Gly) ligase (AMP-forming) (EC 6.1.1.14), no gene assigned.
- ATP + H+ + L-Histidine + tRNA(His) → PPi + AMP + L-Histidyl-tRNA(His) in the cytosol. L-Histidine:tRNA(His) ligase (AMP-forming) (EC 6.1.1.21), no gene assigned.
- ATP + H+ + L-Isoleucine + tRNA(Ile) → PPi + AMP + L-Isoleucyl-tRNA(Ile) in the cytosol. L-Isoleucine:tRNA(Ile) ligase (AMP-forming) (EC 6.1.1.5), no gene assigned.
- ATP + H+ + L-Leucine + tRNA(Leu) → PPi + AMP + L-Leucyl-tRNA in the cytosol. L-Leucine:tRNA(Leu) ligase (AMP-forming) (EC 6.1.1.4), no gene assigned.
- ATP + L-Methionine + H+ + tRNA(Met) → PPi + AMP + L-Methionyl-tRNA in the cytosol. L-Methionine:tRNAMet ligase (AMP-forming) (EC 6.1.1.10), no gene assigned.
- ATP + L-Phenylalanine + H+ + tRNA(Phe) → PPi + AMP + L-Phenylalanyl-tRNA(Phe) in the cytosol. L-Phenylalanine:tRNA(Ala) ligase (AMP-forming) (EC 6.1.1.20), no gene assigned.
- ATP + H+ + L-Proline + tRNA(Pro) → PPi + AMP + L-Prolyl-tRNA(Pro) in the cytosol. L-Proline:tRNA(Pro) ligase (AMP-forming) (EC 6.1.1.15), no gene assigned.
- ATP + L-Serine + tRNA(Ser) → PPi + AMP + L-Seryl-tRNA(Ser) in the cytosol. L-Serine:tRNA(Ser) ligase (AMP-forming) (EC 6.1.1.11), no gene assigned.
- ATP + L-Threonine + tRNA(Thr) → PPi + AMP + L-Threonyl-tRNA(Thr) in the cytosol. L-Threonine:tRNA(Thr) ligase (AMP-forming) (EC 6.1.1.3), no gene assigned.
- ATP + L-Tryptophan + H+ + tRNA(Trp) → PPi + AMP + L-Tryptophanyl-tRNA(Trp) in the cytosol. L-Tryptophan -tRNA(Trp) ligase (AMP-forming) (EC 6.1.1.2), no gene assigned.
- ATP + H+ + L-Valine + tRNA(Val) → PPi + AMP + L-Valyl-tRNA(Val) in the cytosol. L-Valine:tRNAVal ligase (AMP-forming) (EC 6.1.1.9), no gene assigned.
- ATP + L-Aspartate + H+ + tRNA(Asp) → PPi + AMP + L-Aspartyl-tRNA(Asp) in the cytosol. L-Aspartate:tRNA(Asp) ligase (AMP-forming) (EC 6.1.1.12, 6.1.1.23), no gene assigned.